Histidine metabolism - Enterobacter lignolyticus G5
KEGG pathway kle00340
Organism: Enterobacter lignolyticus G5 (Prokaryotes > Bacteria > Enterobacteria > Pluralibacter)
Derived from the reference map by orthology, which does not show that the pathway is active here.
Class: Metabolism > Amino acid metabolism

[Histidine biosynthesis, PRPP => histidine (module M00026, complete in this genome)]
1. 5-Phospho-alpha-D-ribose 1-diphosphate <=> 1-(5-Phospho-D-ribosyl)-ATP. 1-(5-Phospho-D-ribosyl)-ATP + Diphosphate <=> ATP + 5-Phospho-alpha-D-ribose 1-diphosphate (R01071, EC 2.4.2.17). Catalysed by ATP phosphoribosyltransferase: hisG (AO703_13600).
2. 1-(5-Phospho-D-ribosyl)-ATP => Phosphoribosyl-AMP. 1-(5-Phospho-D-ribosyl)-ATP + H2O <=> Phosphoribosyl-AMP + Diphosphate (R04035, EC 3.6.1.31). Catalysed by phosphoribosyl-AMP cyclohydrolase / phosphoribosyl-ATP pyrophosphohydrolase: AO703_13635.
3. Phosphoribosyl-AMP => 5-(5-Phospho-D-ribosylaminoformimino)-1-(5-phosphoribosyl)-imidazole-4-carboxamide. Phosphoribosyl-AMP + H2O <=> 5-(5-Phospho-D-ribosylaminoformimino)-1-(5-phosphoribosyl)-imidazole-4-carboxamide (R04037, EC 3.5.4.19). Catalysed by phosphoribosyl-AMP cyclohydrolase / phosphoribosyl-ATP pyrophosphohydrolase: AO703_13635.
4. 5-(5-Phospho-D-ribosylaminoformimino)-1-(5-phosphoribosyl)-imidazole-4-carboxamide <=> N-(5'-Phospho-D-1'-ribulosylformimino)-5-amino-1-(5''-phospho-D-ribosyl)-4-imidazolecarboxamide (R04640, EC 5.3.1.16). Catalysed by phosphoribosylformimino-5-aminoimidazole carboxamide ribotide isomerase: AO703_13625.
5. N-(5'-Phospho-D-1'-ribulosylformimino)-5-amino-1-(5''-phospho-D-ribosyl)-4-imidazolecarboxamide => D-erythro-1-(Imidazol-4-yl)glycerol 3-phosphate. N-(5'-Phospho-D-1'-ribulosylformimino)-5-amino-1-(5''-phospho-D-ribosyl)-4-imidazolecarboxamide + L-Glutamine <=> D-erythro-1-(Imidazol-4-yl)glycerol 3-phosphate + 1-(5'-Phosphoribosyl)-5-amino-4-imidazolecarboxamide + L-Glutamate (R04558, EC 4.3.2.10). Catalysed by imidazole glycerol-phosphate synthase subunit HisF: AO703_13630; imidazole glycerol-phosphate synthase subunit HisH: hisH (AO703_13620).
6. D-erythro-1-(Imidazol-4-yl)glycerol 3-phosphate => 3-(Imidazol-4-yl)-2-oxopropyl phosphate. D-erythro-1-(Imidazol-4-yl)glycerol 3-phosphate <=> 3-(Imidazol-4-yl)-2-oxopropyl phosphate + H2O (R03457, EC 4.2.1.19). Catalysed by imidazoleglycerol-phosphate dehydratase / histidinol-phosphatase: AO703_13615.
7. 3-(Imidazol-4-yl)-2-oxopropyl phosphate <=> L-Histidinol phosphate. L-Histidinol phosphate + 2-Oxoglutarate <=> 3-(Imidazol-4-yl)-2-oxopropyl phosphate + L-Glutamate (R03243, EC 2.6.1.9). Catalysed by histidinol-phosphate aminotransferase: AO703_13610.
8. L-Histidinol phosphate => L-Histidinol. L-Histidinol phosphate + H2O <=> L-Histidinol + Orthophosphate (R03013, EC 3.1.3.15). Catalysed by imidazoleglycerol-phosphate dehydratase / histidinol-phosphatase: AO703_13615.
9. L-Histidinol => L-Histidinal. L-Histidinol + NAD+ <=> L-Histidinal + NADH + H+ (R03012, EC 1.1.1.23). Catalysed by histidinol dehydrogenase: hisD (AO703_13605).
10. L-Histidinal => L-Histidine. L-Histidinal + H2O + NAD+ <=> L-Histidine + NADH + H+ (R01163, EC 1.1.1.23). Catalysed by histidinol dehydrogenase: hisD.

[Histidine degradation, histidine => N-formiminoglutamate => glutamate (module M00045, complete in this genome)]
1. L-Histidine => Urocanate. L-Histidine <=> Urocanate + Ammonia (R01168, EC 4.3.1.3). Catalysed by histidine ammonia-lyase: AO703_07055, AO703_12095.
2. Urocanate => 4-Imidazolone-5-propanoate. 4-Imidazolone-5-propanoate <=> Urocanate + H2O (R02914, EC 4.2.1.49). Catalysed by urocanate hydratase: AO703_07050.
3. 4-Imidazolone-5-propanoate => N-Formimino-L-glutamate. 4-Imidazolone-5-propanoate + H2O <=> N-Formimino-L-glutamate (R02288, EC 3.5.2.7). Catalysed by imidazolonepropionase: AO703_07035.
4. N-Formimino-L-glutamate => N-Formyl-L-glutamate. Reaction R02286. No gene is listed for this step.
5. N-Formyl-L-glutamate => L-Glutamate. Reaction R00525. No gene is listed for this step.
  Alternative to steps 4-5: N-Formimino-L-glutamate => L-Glutamate. N-Formimino-L-glutamate + H2O <=> L-Glutamate + Formamide (R02285, EC 3.5.3.8). Catalysed by formiminoglutamase: AO703_07040.

[Further reactions]
  L-Glutamate + L-Cysteine => gamma-L-Glutamyl-L-cysteine. ATP + L-Glutamate + L-Cysteine <=> ADP + Orthophosphate + gamma-L-Glutamyl-L-cysteine (R00894, EC 6.3.2.2). Catalysed by glutamate---cysteine ligase: AO703_16445.
  Imidazole-4-acetaldehyde => Imidazole-4-acetate. Imidazole-4-acetaldehyde + NAD+ + H2O <=> Imidazole-4-acetate + NADH + H+ (R04065, EC 1.2.1.3). Catalysed by aldehyde dehydrogenase (NAD+): AO703_17800.

[Modules complete in this genome]
  Histidine biosynthesis, PRPP => histidine (M00026)
  Histidine degradation, histidine => N-formiminoglutamate => glutamate (M00045)
